GCA_013009555.1 (dienerlab/2026_strain_course): acyl-[acyl-carrier protein] thioesterase pathway
Organism: an organism or community that the file does not name
6 reactions and 2 genes.

reaction | equation | compartment | EC | gene rule | PMID
rxn06556_c0: Dodecanoyl-[acyl-carrier-protein] hydrolase | H2O + Dodecanoyl-ACP -> H+ + ACP + ddca | cytosol | 3.1.2.21 | CP046176_1_1267 or CP046176_1_1877 | -
rxn08433_c0: fatty-acyl-ACP hydrolase | H2O + Decanoyl-ACP -> H+ + ACP + Decanoate | cytosol | 3.1.2.14 | - | -
rxn08434_c0: fatty-acyl-ACP hydrolase | H2O + Myristoyl-ACP -> H+ + ACP + Myristic acid | cytosol | 3.1.2.14 | - | -
rxn08438_c0: fatty-acyl-ACP hydrolase | H2O + Octanoyl-ACP -> H+ + ACP + octanoate | cytosol | 3.1.2.14 | - | -
rxn09456_c0: fatty-acyl-ACP hydrolase | H2O + Octadecanoyl-ACP -> H+ + ACP + ocdca | cytosol | 3.1.2.14 | - | -
rxn34724_c0: RXN-9548 | H2O + Stearoyl-[acyl-carrier protein] -> H+ + ACP + ocdca | cytosol | 3.1.2.14 | - | -

Genes: CP046176_1_1267, CP046176_1_1877